iBsu1147R (tibbdc/ECMpy): Pentose and glucuronate interconversions
Organism: Bacillus subtilis subsp. subtilis str. 168
5 reactions and 4 genes.
The model file names no subsystems; reactions are grouped by the subsystem or pathway that their identifiers have in BiGG, VMH, KEGG or MetaCyc, so a group may be only a fragment of its pathway.

1. Ketoglutarate semialdehyde dehydrogenase (EC 1.2.1.26)
   2,5-Dioxopentanoate + H2O + NADP+ <-> 2-Oxoglutarate + 2 H+ + NADPH  (cytosol)
   Genes: gucD [BSU02470]

2. Ribulokinase (EC 2.7.1.16)
   ATP + D-Ribulose -> ADP + D-Ribulose 5-phosphate  (cytosol)
   Genes: araB [BSU28790]

3. L-Arabitol:NAD+ 1-oxidoreductase
   L-Arabitol + NAD+ <-> L-Arabinose + H+ + NADH  (cytosol)

4. D-lyxose isomerase (EC 5.3.1.15)
   D-Xylulose <-> D-Lyxose  (cytosol)
   Genes: lyxE [BSU04200]

5. Rhamnulokinase (EC 2.7.1.5)
   ATP + L-Xylulose -> ADP + L-Xylulose 1-phosphate  (cytosol)
   Genes: rhaB [BSU31200]

Genes: gucD, araB, lyxE, rhaB